Tryptophan metabolism in Acinetobacter lwoffii NIPH 715
Subsystem of AGORA2 Acinetobacter lwoffii NIPH 715, a genome-scale metabolic model of Acinetobacter lwoffii NIPH 715, version 2.01. It holds 15 reactions and 36 genes.

1. 5-Hydroxy-L-Tryptophan Decarboxy-Lyase, EC 4.1.1.28
   5-hydroxy-L-tryptophan + H+ -> CO2 + Serotonin  (cytosol)
   Genes: F980_RS00635 or WP_004728922.1

2. 5-Hydroxykynurenamine Decarboxy-Lyase, EC 4.1.1.28
   5-hydroxykynurenine + H+ -> 5-Hydroxykynurenamine + CO2  (cytosol)
   Genes: F980_RS00635 or WP_004728922.1

3. Acetyl Coenzyme A C-Acetyltransferase, EC 2.3.1.9
   2 Acetyl-CoA <-> Acetoacetyl-CoA + CoA  (cytosol)
   Genes: (F980_RS12150 or F980_RS07235 or F980_RS01915 or F980_RS12120 or F980_RS09315 or F980_RS08040) or (F980_RS07235 or WP_004732160.1 or F980_RS08015 or F980_RS01915 or F980_RS08040 or F980_RS09315 or F980_RS12120 or F980_RS12150 or WP_004278822.1 or WP_004280402.1 or F980_RS07585)

4. anthranilate synthase, EC 4.1.3.27
   chorismate + L-glutamine -> anthranilate + L-glutamate + H+ + Pyruvate  (cytosol)
   Genes: 1217669.3.1083_2.peg or 1217669.3.422_1.peg

5. anthranilate phosphoribosyltransferase, EC 2.4.2.18
   anthranilate + 5-Phospho-alpha-D-ribose 1-diphosphate -> Diphosphate + N-(5-Phospho-D-ribosyl)anthranilate  (cytosol)
   Genes: 1217669.3.1084_5.peg

6. phosphoribosylanthranilate isomerase, EC 5.3.1.24
   N-(5-Phospho-D-ribosyl)anthranilate <-> 1-(2-Carboxyphenylamino)-1-deoxy-D-ribulose 5-phosphate  (cytosol)
   Genes: 1217669.3.2867_6.peg

7. indole-3-glycerol-phosphate synthase, EC 4.1.1.48
   1-(2-Carboxyphenylamino)-1-deoxy-D-ribulose 5-phosphate + H+ -> C-(3-Indolyl)-glycerol 3-phosphate + CO2 + H2O  (cytosol)
   Genes: 1217669.3.1085_9.peg

8. tryptophan synthase (indoleglycerol phosphate), EC 4.2.1.20
   C-(3-Indolyl)-glycerol 3-phosphate + L-serine -> Glyceraldehyde 3-phosphate + H2O + L-tryptophan  (cytosol)
   Genes: 1217669.3.2866_11.peg or 1217669.3.3271_10.peg

9. (1S,2R)-1-C-(indol-3-yl)glycerol 3-phosphate, EC 4.2.1.20
   C-(3-Indolyl)-glycerol 3-phosphate <-> Glyceraldehyde 3-phosphate + Indole  (cytosol)
   Genes: (F980_RS16430 and F980_RS14380) or F980_RS06765

10. tryptophan synthase (indole), EC 4.2.1.122, 4.2.1.20
   Indole + L-serine -> H2O + L-tryptophan  (cytosol)
   Genes: (F980_RS14380 and F980_RS16430) or F980_RS06765

11. L-Tryptophan Decarboxy-Lyase, EC 4.1.1.28
   H+ + L-tryptophan -> CO2 + Tryptamine  (cytosol)
   Genes: F980_RS00635 or WP_004728922.1

12. anthranilate synthase 2, EC 4.1.3.27
   chorismate + Ammonium -> anthranilate + H2O + H+ + Pyruvate  (cytosol)
   Genes: (F980_RS05350 and F980_RS02045) or (prpB [WP_004280180.1] or F980_RS03445)

13. 5-(2-Formylethyl)-4,6-dihydroxypicolinate: NADP+ Oxidoreductase
   5-(beta-Formylethyl)-4,6-dihydroxypicolinate + H2O + NADP+ <-> 5-(beta-Carboxyethyl)-4,6-dihydroxypicolinate + 2 H+ + NADPH  (cytosol)
   Genes: asd [WP_004647391.1] or F980_RS02725

14. 5-(2-Formylethyl)-4,6-dihydroxypicolinate: NAD+ Oxidoreductase
   5-(beta-Formylethyl)-4,6-dihydroxypicolinate + H2O + NAD+ <-> 5-(beta-Carboxyethyl)-4,6-dihydroxypicolinate + 2 H+ + NADH  (cytosol)
   Genes: asd [WP_004647391.1] or F980_RS02725

15. Catalase, EC 1.11.1.6
   2 3-hydroxyanthranilate + 4 O2 -> Cinnavalininate + 2 Hydrogen peroxide + 4 H+ + 2 superoxide  (cytosol)
   Genes: F980_RS01260 or F980_RS16015 or F980_RS03385 or WP_004729440.1 or F980_RS14115 or F980_RS06405 or F980_RS02615

Genes: F980_RS00635, WP_004728922.1, F980_RS12150, F980_RS07235, F980_RS01915, F980_RS12120, F980_RS09315, F980_RS08040, WP_004732160.1, F980_RS08015, WP_004278822.1, WP_004280402.1, F980_RS07585, 1217669.3.1084_5.peg, 1217669.3.1083_2.peg, 1217669.3.422_1.peg, F980_RS05350, F980_RS02045, prpB, F980_RS03445, asd, F980_RS02725, F980_RS01260, F980_RS16015, F980_RS03385, WP_004729440.1, F980_RS14115, F980_RS06405, F980_RS02615, 1217669.3.1085_9.peg, 1217669.3.2867_6.peg, 1217669.3.2866_11.peg, 1217669.3.3271_10.peg, F980_RS14380, F980_RS16430, F980_RS06765